BA (cumbof/muODE): dTDP-N-acetylthomosamine biosynthesis
Organism: an organism or community that the file does not name
3 reactions and 3 genes.

1. dTTP:alpha-D-glucose-1-phosphate thymidylyltransferase (rxn01675_c0), EC 2.7.7.24
   Glucose-1-phosphate + TTP ⇌ PPi + dTDPglucose  (cytosol)
   Genes: AP009256_1_1559
   KEGG R02328; MetaNetX MNXR99846

2. dTDPglucose 4,6-hydro-lyase (rxn01997_c0), EC 4.2.1.46
   dTDPglucose → H2O + dTDP-4-oxo-6-deoxy-D-glucose  (cytosol)
   Genes: AP009256_1_1545 or AP009256_1_1557
   KEGG R06513; MetaNetX MNXR104761

3. dTDP-4-amino-4,6-dideoxy-D-glucose acetyltransferase (rxn11409_c0), EC 4.6.1.12
   Acetyl-CoA + dTDP-4-amino-4,6-dideoxy-D-galactose → H+ + CoA + dTDP-4-acetamido-4,6-dideoxy-D-galactose  (cytosol)
   KEGG R10142; MetaNetX MNXR104757